Pathway: Biosynthesis of various plant secondary metabolites - Bifidobacterium animalis subsp. animalis ATCC 25527
KEGG pathway bni00999
Organism: Bifidobacterium animalis subsp. animalis ATCC 25527 (Prokaryotes > Bacteria > Actinomycetota > Bifidobacterium)
Projected from a reference pathway through KEGG orthologs, so not all of it need apply to this organism.
Class: Metabolism > Biosynthesis of other secondary metabolites

## Reactions
  L-Methionine => S-Adenosyl-L-methionine. Orthophosphate + Diphosphate + S-Adenosyl-L-methionine <=> ATP + L-Methionine + H2O (R00177, EC 2.5.1.6). Catalysed by S-adenosylmethionine synthetase: BANAN_03150.
  cis-beta-D-Glucosyl-2-hydroxycinnamate => cis-2-Hydroxycinnamate. cis-beta-D-Glucosyl-2-hydroxycinnamate + H2O <=> cis-2-Hydroxycinnamate + D-Glucose (R04998, EC 3.2.1.21). Catalysed by beta-glucosidase: BANAN_07460; beta-glucosidase: BANAN_00760.
